2-Oxocarboxylic acid metabolism - Salinivibrio sp. YCSC6
KEGG pathway saly01210
Organism: Salinivibrio sp. YCSC6 (Prokaryotes > Bacteria > other Gammaproteobacteria > Salinivibrio)
Genes are placed on KEGG's reference pathway by orthology. The organism may not use every step.
Class: Pathway map

[Valine/isoleucine biosynthesis, pyruvate => valine / 2-oxobutanoate => isoleucine (module M00019, complete in this genome)]
1) Pyruvate => (S)-2-Acetolactate. (S)-2-Acetolactate + CO2 <=> 2 Pyruvate (R00226, EC 2.2.1.6). Catalysed by acetolactate synthase I/II/III large subunit: E8E00_01505, alsS (E8E00_07800), E8E00_13655; acetolactate synthase I/III small subunit: ilvN (E8E00_01510); acetolactate synthase II small subunit: ilvM (E8E00_13660).
2) (S)-2-Acetolactate <=> 3-Hydroxy-3-methyl-2-oxobutanoic acid (R05071, EC 1.1.1.86). Catalysed by ketol-acid reductoisomerase: ilvC (E8E00_00140).
3) 3-Hydroxy-3-methyl-2-oxobutanoic acid => (R)-2,3-Dihydroxy-3-methylbutanoate. (R)-2,3-Dihydroxy-3-methylbutanoate + NADP+ <=> 3-Hydroxy-3-methyl-2-oxobutanoic acid + NADPH + H+ (R04440, EC 1.1.1.86). Catalysed by ketol-acid reductoisomerase: ilvC.
  Alternative to steps 2-3: (S)-2-Acetolactate => (R)-2,3-Dihydroxy-3-methylbutanoate. (R)-2,3-Dihydroxy-3-methylbutanoate + NADP+ <=> (S)-2-Acetolactate + NADPH + H+ (R04439, EC 1.1.1.86). Catalysed by ketol-acid reductoisomerase: ilvC.
4) (R)-2,3-Dihydroxy-3-methylbutanoate => 3-Methyl-2-oxobutanoic acid. (R)-2,3-Dihydroxy-3-methylbutanoate <=> 3-Methyl-2-oxobutanoic acid + H2O (R04441, EC 4.2.1.9). Catalysed by dihydroxy-acid dehydratase: ilvD (E8E00_13670).
5) 3-Methyl-2-oxobutanoic acid <=> L-Valine. L-Valine + 2-Oxoglutarate <=> 3-Methyl-2-oxobutanoic acid + L-Glutamate (R01214, EC 2.6.1.42). Catalysed by branched-chain amino acid aminotransferase: ilvE (E8E00_13665).
6) New starting compound: 2-Oxobutanoate => (S)-2-Aceto-2-hydroxybutanoate. Pyruvate + 2-Oxobutanoate <=> (S)-2-Aceto-2-hydroxybutanoate + CO2 (R08648, EC 2.2.1.6). Catalysed by acetolactate synthase I/II/III large subunit: E8E00_01505, alsS, E8E00_13655; acetolactate synthase I/III small subunit: ilvN; acetolactate synthase II small subunit: ilvM.
7) (S)-2-Aceto-2-hydroxybutanoate <=> (R)-3-Hydroxy-3-methyl-2-oxopentanoate (R05069, EC 1.1.1.86). Catalysed by ketol-acid reductoisomerase: ilvC.
8) (R)-3-Hydroxy-3-methyl-2-oxopentanoate => (R)-2,3-Dihydroxy-3-methylpentanoate. (R)-2,3-Dihydroxy-3-methylpentanoate + NADP+ <=> (R)-3-Hydroxy-3-methyl-2-oxopentanoate + NADPH + H+ (R05068, EC 1.1.1.86). Catalysed by ketol-acid reductoisomerase: ilvC.
9) (R)-2,3-Dihydroxy-3-methylpentanoate => (S)-3-Methyl-2-oxopentanoic acid. (R)-2,3-Dihydroxy-3-methylpentanoate <=> (S)-3-Methyl-2-oxopentanoic acid + H2O (R05070, EC 4.2.1.9). Catalysed by dihydroxy-acid dehydratase: ilvD.
10) (S)-3-Methyl-2-oxopentanoic acid <=> L-Isoleucine. L-Isoleucine + 2-Oxoglutarate <=> (S)-3-Methyl-2-oxopentanoic acid + L-Glutamate (R02199, EC 2.6.1.42). Catalysed by branched-chain amino acid aminotransferase: ilvE.

[Citrate cycle, first carbon oxidation, oxaloacetate => 2-oxoglutarate (module M00010, complete in this genome)]
1) Oxaloacetate + Acetyl-CoA => Citrate. Citrate + CoA <=> Acetyl-CoA + H2O + Oxaloacetate (R00351, EC 2.3.3.1, 2.3.3.5). Catalysed by citrate synthase: E8E00_08760; 2-methylcitrate synthase: prpC (E8E00_07650).
2) Citrate => Isocitrate. Citrate <=> cis-Aconitate + H2O (R01325, EC 4.2.1.3). Catalysed by aconitate hydratase: acnA (E8E00_16285); aconitate hydratase 2 / 2-methylisocitrate dehydratase: acnB (E8E00_11320). Then: Isocitrate <=> cis-Aconitate + H2O (R01900, EC 4.2.1.3). Catalysed by aconitate hydratase: acnA; aconitate hydratase 2 / 2-methylisocitrate dehydratase: acnB. Alternatively: Citrate <=> Isocitrate (R01324, EC 4.2.1.3). Catalysed by aconitate hydratase: acnA; aconitate hydratase 2 / 2-methylisocitrate dehydratase: acnB.
3) Isocitrate => 2-Oxoglutarate. Isocitrate + NADP+ <=> Oxalosuccinate + NADPH + H+ (R01899, EC 1.1.1.42). Catalysed by isocitrate dehydrogenase: E8E00_03860. Then: Oxalosuccinate <=> 2-Oxoglutarate + CO2 (R00268, EC 1.1.1.42). Catalysed by isocitrate dehydrogenase: E8E00_03860. Alternatively: Isocitrate + NADP+ <=> 2-Oxoglutarate + CO2 + NADPH + H+ (R00267, EC 1.1.1.42). Catalysed by isocitrate dehydrogenase: E8E00_03860.

[Leucine biosynthesis, 2-oxoisovalerate => 2-oxoisocaproate (module M00432, complete in this genome)]
1) 3-Methyl-2-oxobutanoic acid + Acetyl-CoA => alpha-Isopropylmalate. alpha-Isopropylmalate + CoA <=> Acetyl-CoA + 3-Methyl-2-oxobutanoic acid + H2O (R01213, EC 2.3.3.13). Catalysed by 2-isopropylmalate synthase: leuA (E8E00_01485).
2) alpha-Isopropylmalate => (2R,3S)-3-Isopropylmalate. alpha-Isopropylmalate <=> 2-Isopropylmaleate + H2O (R03968, EC 4.2.1.33). Catalysed by 3-isopropylmalate/(R)-2-methylmalate dehydratase large subunit: leuC (E8E00_01475); 3-isopropylmalate/(R)-2-methylmalate dehydratase small subunit: leuD (E8E00_01470). Then: (2R,3S)-3-Isopropylmalate <=> 2-Isopropylmaleate + H2O (R04001, EC 4.2.1.33). Catalysed by 3-isopropylmalate/(R)-2-methylmalate dehydratase large subunit: leuC; 3-isopropylmalate/(R)-2-methylmalate dehydratase small subunit: leuD.
3) (2R,3S)-3-Isopropylmalate => 4-Methyl-2-oxopentanoate. (2R,3S)-3-Isopropylmalate + NAD+ <=> (2S)-2-Isopropyl-3-oxosuccinate + NADH + H+ (R04426, EC 1.1.1.85). Catalysed by 3-isopropylmalate dehydrogenase: leuB (E8E00_01480). Then: 4-Methyl-2-oxopentanoate + CO2 <=> (2S)-2-Isopropyl-3-oxosuccinate (R01652). Non-enzymatic.

[Ectoine biosynthesis, aspartate => ectoine (module M00033, complete in this genome)]
1) L-Aspartate => 4-Phospho-L-aspartate. ATP + L-Aspartate <=> ADP + 4-Phospho-L-aspartate (R00480, EC 2.7.2.4). Catalysed by aspartate kinase: lysC (E8E00_11970), E8E00_16420.
2) 4-Phospho-L-aspartate => L-Aspartate 4-semialdehyde. L-Aspartate 4-semialdehyde + Orthophosphate + NADP+ <=> 4-Phospho-L-aspartate + NADPH + H+ (R02291, EC 1.2.1.11). Catalysed by aspartate-semialdehyde dehydrogenase: E8E00_03330, asd (E8E00_03695).
3) L-Aspartate 4-semialdehyde => L-2,4-Diaminobutanoate. L-Glutamate + L-Aspartate 4-semialdehyde <=> 2-Oxoglutarate + L-2,4-Diaminobutanoate (R06977, EC 2.6.1.76). Catalysed by diaminobutyrate-2-oxoglutarate transaminase: ectB (E8E00_16430).
4) L-2,4-Diaminobutanoate => N(gamma)-Acetyldiaminobutyrate. L-2,4-Diaminobutanoate + Acetyl-CoA <=> N(gamma)-Acetyldiaminobutyrate + CoA (R06978, EC 2.3.1.178). Catalysed by L-2,4-diaminobutyric acid acetyltransferase: ectA (E8E00_16435).
5) N(gamma)-Acetyldiaminobutyrate => Ectoine. N(gamma)-Acetyldiaminobutyrate <=> H2O + Ectoine (R06979, EC 4.2.1.108). Catalysed by L-ectoine synthase: E8E00_16425.

[Ornithine biosynthesis, glutamate => ornithine (module M00028, partly present)]
1) L-Glutamate => N-Acetyl-L-glutamate. Acetyl-CoA + L-Glutamate <=> CoA + N-Acetyl-L-glutamate (R00259, EC 2.3.1.1). Catalysed by argininosuccinate lyase / amino-acid N-acetyltransferase: argH (E8E00_12460); amino-acid N-acetyltransferase: E8E00_10435.
2) N-Acetyl-L-glutamate => N-Acetyl-L-glutamate 5-phosphate. ATP + N-Acetyl-L-glutamate <=> ADP + N-Acetyl-L-glutamate 5-phosphate (R02649, EC 2.7.2.8). Catalysed by acetylglutamate kinase: argB (E8E00_12470).
3) N-Acetyl-L-glutamate 5-phosphate => N-Acetyl-L-glutamate 5-semialdehyde. N-Acetyl-L-glutamate 5-semialdehyde + Orthophosphate + NADP+ <=> N-Acetyl-L-glutamate 5-phosphate + NADPH + H+ (R03443, EC 1.2.1.38). Catalysed by N-acetyl-gamma-glutamyl-phosphate reductase: argC (E8E00_12475).
4) N-Acetyl-L-glutamate 5-semialdehyde => N-Acetylornithine. N-Acetylornithine + 2-Oxoglutarate <=> N-Acetyl-L-glutamate 5-semialdehyde + L-Glutamate (R02283, EC 2.6.1.11). Catalysed by acetylornithine/N-succinyldiaminopimelate aminotransferase: E8E00_12350.
5) N-Acetylornithine => L-Ornithine. Reaction R00669 or R02282. No gene is listed for this step.

[Isoleucine biosynthesis, pyruvate => 2-oxobutanoate (module M00535, partly present)]
1) Pyruvate => (R)-2-Methylmalate. Reaction R07399. No gene is listed for this step.
2) (R)-2-Methylmalate => 2-Methylmaleate. (R)-2-Methylmalate <=> 2-Methylmaleate + H2O (R03896, EC 4.2.1.35). Catalysed by 3-isopropylmalate/(R)-2-methylmalate dehydratase large subunit: leuC; 3-isopropylmalate/(R)-2-methylmalate dehydratase small subunit: leuD.
3) 2-Methylmaleate => D-erythro-3-Methylmalate. 2-Methylmaleate + H2O <=> D-erythro-3-Methylmalate (R03898, EC 4.2.1.35). Catalysed by 3-isopropylmalate/(R)-2-methylmalate dehydratase large subunit: leuC; 3-isopropylmalate/(R)-2-methylmalate dehydratase small subunit: leuD.
4) D-erythro-3-Methylmalate => 2-Oxobutanoate. 2-Oxobutanoate + CO2 + NADH + H+ <=> D-erythro-3-Methylmalate + NAD+ (R00994, EC 1.1.1.85). Catalysed by 3-isopropylmalate dehydrogenase: leuB.

[Further reactions]
  2-Oxoglutarate <=> L-Glutamate. L-Alanine + 2-Oxoglutarate <=> Pyruvate + L-Glutamate (R00258, EC 2.6.1.2). Catalysed by alanine-synthesizing transaminase: E8E00_03455.
  Links 2-Oxoglutarate + L-Phenylalanine and L-Glutamate + Phenylpyruvate. L-Phenylalanine + 2-Oxoglutarate <=> Phenylpyruvate + L-Glutamate (R00694, EC 2.6.1.1). Catalysed by aspartate aminotransferase: E8E00_13985.
  Links 2-Oxoglutarate + L-Tyrosine and L-Glutamate + 3-(4-Hydroxyphenyl)pyruvate. L-Tyrosine + 2-Oxoglutarate <=> 3-(4-Hydroxyphenyl)pyruvate + L-Glutamate (R00734, EC 2.6.1.1). Catalysed by aspartate aminotransferase: E8E00_13985.
  2-Oxoglutarate => Succinyl-CoA. 2-Oxoglutarate + CoA + NAD+ <=> Succinyl-CoA + CO2 + NADH + H+ (R08549, EC 1.2.1.105). Catalysed by 2-oxoglutarate dehydrogenase E1 component: sucA (E8E00_08735); dihydrolipoyl dehydrogenase: lpdA (E8E00_11340), E8E00_12445; 2-oxoglutarate dehydrogenase E2 component (dihydrolipoamide succinyltransferase): odhB (E8E00_08730).
  2-Oxoadipate => Glutaryl-CoA. 2-Oxoadipate + CoA + NAD+ <=> Glutaryl-CoA + CO2 + NADH + H+ (R01933, EC 1.2.1.-). Catalysed by dihydrolipoyl dehydrogenase: lpdA, E8E00_12445; 2-oxoglutarate dehydrogenase E2 component (dihydrolipoamide succinyltransferase): odhB.
  Pyruvate => Acetyl-CoA. Pyruvate + CoA + NAD+ <=> Acetyl-CoA + CO2 + NADH + H+ (R00209, EC 1.2.1.104). Catalysed by pyruvate dehydrogenase E1 component: aceE (E8E00_11350); dihydrolipoyl dehydrogenase: lpdA, E8E00_12445; pyruvate dehydrogenase E2 component (dihydrolipoyllysine-residue acetyltransferase): aceF (E8E00_11345).
  (S)-2-Acetolactate => (R)-Acetoin. (S)-2-Acetolactate <=> (R)-Acetoin + CO2 (R02948, EC 4.1.1.5). Catalysed by acetolactate decarboxylase: budA (E8E00_07795).
  3-Methyl-2-oxobutanoic acid => 2-Methylpropanoyl-CoA. 3-Methyl-2-oxobutanoic acid + CoA + NAD+ <=> 2-Methylpropanoyl-CoA + CO2 + NADH + H+ (R01210, EC 1.2.1.25). Catalysed by dihydrolipoyl dehydrogenase: lpdA, E8E00_12445.
  2-Oxobutanoate <=> (S)-2-Aminobutanoate. (S)-2-Aminobutanoate + 2-Oxoglutarate <=> 2-Oxobutanoate + L-Glutamate (R10991, EC 2.6.1.42). Catalysed by branched-chain amino acid aminotransferase: ilvE.
  (S)-3-Methyl-2-oxopentanoic acid => (S)-2-Methylbutanoyl-CoA. (S)-3-Methyl-2-oxopentanoic acid + CoA + NAD+ <=> (S)-2-Methylbutanoyl-CoA + CO2 + NADH + H+ (R03171, EC 1.2.1.25). Catalysed by dihydrolipoyl dehydrogenase: lpdA, E8E00_12445.
  Oxaloacetate <=> L-Aspartate. L-Aspartate + 2-Oxoglutarate <=> Oxaloacetate + L-Glutamate (R00355, EC 2.6.1.1). Catalysed by aspartate aminotransferase: E8E00_13985.
  alpha-Isopropylmalate => (2R,3S)-3-Isopropylmalate. (2R,3S)-3-Isopropylmalate <=> alpha-Isopropylmalate (R10170, EC 4.2.1.33). Catalysed by 3-isopropylmalate/(R)-2-methylmalate dehydratase large subunit: leuC; 3-isopropylmalate/(R)-2-methylmalate dehydratase small subunit: leuD.
  (2R,3S)-3-Isopropylmalate => 4-Methyl-2-oxopentanoate. (2R,3S)-3-Isopropylmalate + NAD+ <=> 4-Methyl-2-oxopentanoate + CO2 + NADH + H+ (R10052, EC 1.1.1.85). Catalysed by 3-isopropylmalate dehydrogenase: leuB.
  4-Methyl-2-oxopentanoate <=> L-Leucine. L-Leucine + 2-Oxoglutarate <=> 4-Methyl-2-oxopentanoate + L-Glutamate (R01090, EC 2.6.1.42). Catalysed by branched-chain amino acid aminotransferase: ilvE.
  4-Methyl-2-oxopentanoate => 3-Methylbutanoyl-CoA. 4-Methyl-2-oxopentanoate + CoA + NAD+ <=> 3-Methylbutanoyl-CoA + CO2 + NADH + H+ (R01651, EC 1.2.1.25). Catalysed by dihydrolipoyl dehydrogenase: lpdA, E8E00_12445.
  L-Alanine <=> Pyruvate. L-Alanine + Glyoxylate <=> Pyruvate + Glycine (R00369, EC 2.6.1.44). Catalysed by alanine-glyoxylate transaminase / serine-glyoxylate transaminase / serine-pyruvate transaminase: E8E00_11965.
  2-(2'-Methylthio)ethylmalic acid <=> 3-(2'-Methylthio)ethylmalic acid (R08620, EC 4.2.1.170). Catalysed by 3-isopropylmalate/(R)-2-methylmalate dehydratase large subunit: leuC.
  Links 2-Oxo-5-methylthiopentanoic acid and Homomethionine. 2-Oxo-5-methylthiopentanoic acid + L-Amino acid <=> Homomethionine + 2-Oxo acid (R08622, EC 2.6.1.-). Catalysed by branched-chain amino acid aminotransferase: ilvE.
  2-(3'-Methylthio)propylmalic acid <=> 3-(3'-Methylthio)propylmalic acid (R08624, EC 4.2.1.170). Catalysed by 3-isopropylmalate/(R)-2-methylmalate dehydratase large subunit: leuC.
  Links 2-Oxo-6-methylthiohexanoic acid and Dihomomethionine. 2-Oxo-6-methylthiohexanoic acid + L-Amino acid <=> Dihomomethionine + 2-Oxo acid (R08626, EC 2.6.1.-). Catalysed by branched-chain amino acid aminotransferase: ilvE.
  2-(4'-Methylthio)butylmalic acid <=> 3-(4'-Methylthio)butylmalic acid (R08628, EC 4.2.1.170). Catalysed by 3-isopropylmalate/(R)-2-methylmalate dehydratase large subunit: leuC.
  2-(5'-Methylthio)pentylmalic acid <=> 3-(5'-Methylthio)pentylmalic acid (R08634, EC 4.2.1.170). Catalysed by 3-isopropylmalate/(R)-2-methylmalate dehydratase large subunit: leuC.
  2-(6'-Methylthio)hexylmalic acid <=> 3-(6'-Methylthio)hexylmalic acid (R08641, EC 4.2.1.170). Catalysed by 3-isopropylmalate/(R)-2-methylmalate dehydratase large subunit: leuC.
  2-(7'-Methylthio)heptylmalic acid <=> 3-(7'-Methylthio)heptylmalic acid (R08645, EC 4.2.1.170). Catalysed by 3-isopropylmalate/(R)-2-methylmalate dehydratase large subunit: leuC.

[Modules complete in this genome]
  Valine/isoleucine biosynthesis, pyruvate => valine / 2-oxobutanoate => isoleucine (M00019)
  Ectoine biosynthesis, aspartate => ectoine (M00033)
  Citrate cycle, first carbon oxidation, oxaloacetate => 2-oxoglutarate (M00010)
  Citrate cycle, second carbon oxidation, 2-oxoglutarate => oxaloacetate (M00011)
  Leucine biosynthesis, 2-oxoisovalerate => 2-oxoisocaproate (M00432)
  Pyruvate oxidation, pyruvate => acetyl-CoA (M00307)
